Achromobacter xylosoxidans GCA_016728825.1 (cristalzucsd/Achromobacter_xylosoxidans): Glycolysis / Gluconeogenesis
Organism: Achromobacter xylosoxidans
19 reactions and 24 genes.
The model file names no subsystems; reactions are grouped by the subsystem or pathway that their identifiers have in BiGG, VMH, KEGG or MetaCyc, so a group may be only a fragment of its pathway.

- D-Fructose 1,6-bisphosphate + H2O → Phosphate + D-Fructose 6-phosphate in the cytoplasm. Fructose-bisphosphatase (EC 3.1.3.11), encoded by G_QQV16875__46__1. Rhea 11067, 11065; MetaNetX MNXR99465.
- D-Glucose 6-phosphate ⇌ D-Fructose 6-phosphate in the cytoplasm. Glucose-6-phosphate isomerase (EC 5.3.1.9), encoded by G_QQV13446__46__1 or G_QQV14370__46__1. MetaNetX MNXR102535.
- D-Fructose 6-phosphate ⇌ Glyceraldehyde 3-phosphate + Dihydroxyacetone in the cytoplasm. Fructose 6-phosphate aldolase (EC 4.1.2), encoded by G_QQV12822__46__1. Rhea 28002, 28003; MetaNetX MNXR99075.
- D-Fructose 1,6-bisphosphate ⇌ Dihydroxyacetone phosphate + Glyceraldehyde 3-phosphate in the cytoplasm. Fructose-bisphosphate aldolase (EC 4.1.2.13), encoded by G_QQV13920__46__1. Rhea 14729, 14732; KEGG R01068; MetaNetX MNXR99459.
- Dihydroxyacetone phosphate ⇌ Glyceraldehyde 3-phosphate in the cytoplasm. Triose-phosphate isomerase (EC 5.3.1.1), encoded by G_QQV16321__46__1. Rhea 18587, 18588; KEGG R01015; MetaNetX MNXR104918.
- NAD+ + Glyceraldehyde 3-phosphate + Phosphate ⇌ 3-Phospho-D-glyceroyl phosphate + H+ + NADH in the cytoplasm. Glyceraldehyde-3-phosphate dehydrogenase (EC 1.2.1.12, 1.2.1.59), encoded by G_QQV13963__46__1. Rhea 10303, 10300; KEGG R01061; MetaNetX MNXR100040.
- 3-Phospho-D-glycerate + ATP ⇌ 3-Phospho-D-glyceroyl phosphate + ADP in the cytoplasm. Phosphoglycerate kinase (EC 2.7.2.3), encoded by G_QQV13962__46__1. Rhea 14801, 14804; KEGG R01512; MetaNetX MNXR102538.
- H+ + ATP + D-Glucose 1-phosphate → ADPglucose + Diphosphate in the cytoplasm. Glucose-1-phosphate adenylyltransferase (EC 2.7.7.27), no gene assigned. Rhea 12122, 12121; KEGG R00948; MetaNetX MNXR100243.
- ADPglucose → H+ + ADP + Glycogen in the cytoplasm. Glycogen synthase (ADPGlc) (EC 2.4.1.21), encoded by G_QQV13333__46__1. MetaNetX MNXR100223.
- Glycogen → Branching glycogen in the cytoplasm. 1,4-alpha-glucan branching enzyme (glycogen -> bglycogen) (EC 2.4.1.18), encoded by G_QQV13335__46__1. MetaNetX MNXR100155.
- Branching glycogen → Glycogen in the cytoplasm. Glycogen debranching enzyme (bglycogen -> glycogen) (EC 2.4.1.18), encoded by G_QQV13335__46__1. MetaNetX MNXR100155.
- D-Glucose 1-phosphate + H2O → Phosphate + D-Glucose in the cytoplasm. Glucose-1-phosphatase (EC 3.1.3.10), no gene assigned. Rhea 19933, 19936; KEGG R00304; MetaNetX MNXR99844.
- D-Glycerate 2-phosphate ⇌ Phosphoenolpyruvate + H2O in the cytoplasm. Enolase (EC 4.2.1.11), encoded by G_QQV16518__46__1 or G_QQV12595__46__1. Rhea 10166, 10165; KEGG R00658; MetaNetX MNXR97932.
- Phosphoenolpyruvate + H+ + ADP → ATP + Pyruvate in the cytoplasm. Pyruvate kinase (EC 2.7.1.40), encoded by G_QQV15967__46__1. Rhea 18160, 18159; KEGG R00200; MetaNetX MNXR103371.
- ATP + H2O + Pyruvate → Phosphoenolpyruvate + 2 H+ + Phosphate + AMP in the cytoplasm. Phosphoenolpyruvate synthase (EC 2.7.9.2), encoded by G_QQV11849__46__1 or G_QQV11446__46__1 or G_QQV11708__46__1. Rhea 11364, 11367; KEGG R00199; MetaNetX MNXR103140.
- NAD+ + Pyruvate + CoA → Acetyl-CoA + NADH + CO2 in the cytoplasm. Pyruvate dehydrogenase (EC 1.8.1.4, 1.2.1.51, 1.2.4.1, 2.3.1.12), encoded by (G_QQV17461__46__1 or G_QQV11547__46__1 or G_QQV11547__46__1 or G_QQV11748__46__1 or G_QQV11748__46__1) and G_QQV11749__46__1 and G_QQV11750__46__1 and G_QQV14647__46__1. Rhea 28043, 28045; KEGG R00209; MetaNetX MNXR102425.
- H2O + D-Glucose 1-phosphate → D-Glucose + Phosphate in the periplasm. Glucose-1-phosphatase (EC 3.1.3.10), no gene assigned. Rhea 19933, 19936; KEGG R00304; MetaNetX MNXR99844.
- D-Glycerate 2-phosphate ⇌ 3-Phospho-D-glycerate in the cytoplasm. Phosphoglycerate mutase (EC 5.4.2.1, 5.4.2.11, 5.4.2.12), encoded by G_QQV14740__46__1. Rhea 15902, 15903; KEGG R01518; MetaNetX MNXR102547.
- H2O + D-Glucose 6-phosphate → Phosphate + D-Glucose in the cytoplasm. Glucose-6-phosphate phosphatase (EC 3.1.3.9, 3.1.3.58), encoded by G_QQV12524__46__1. Rhea 16691, 16689; KEGG R00303; MetaNetX MNXR99912.

Genes: G_QQV16875__46__1, G_QQV15967__46__1, G_QQV16518__46__1, G_QQV12595__46__1, G_QQV13920__46__1, G_QQV11849__46__1, G_QQV11446__46__1, G_QQV11708__46__1, G_QQV13446__46__1, G_QQV14370__46__1, G_QQV13962__46__1, G_QQV13963__46__1, G_QQV14740__46__1, G_QQV16321__46__1, G_QQV12524__46__1, G_QQV17461__46__1, G_QQV11547__46__1, G_QQV11748__46__1, G_QQV11749__46__1, G_QQV11750__46__1, G_QQV14647__46__1, G_QQV13335__46__1, G_QQV12822__46__1, G_QQV13333__46__1